AGORA2 Acinetobacter baumannii Naval 72: Benzoate degradation
Organism: Acinetobacter baumannii Naval 72
11 reactions and 17 genes.

reaction | equation | compartment | EC | gene rule | PMID
25K5O2AI: 2-Oxo-2,5-dihydrofuran-5-acetate delta3-delat2-isomerase | Muconolactone ⇌ 5-Oxo-4,5-dihydrofuran-2-acetate | cytosol | 5.3.3.4 | ACINNAV72_RS09765 | -
OXOAEL: 3-oxoadipate enol-lactone hydrolase | 5-Oxo-4,5-dihydrofuran-2-acetate + H2O → 3-Oxoadipate + H+ | cytosol | 3.1.1.24 | ACINNAV72_RS15465 or ACINNAV72_RS15645 | -
34DCCBR: protocatechuate 3,4-dioxygenase | Protocatechuate + O2 → 3-Carboxy-cis,cis-muconate + 2 H+ | cytosol | 1.13.11.3 | ACINNAV72_RS15485 or ACINNAV72_RS15480 | -
PCAB: 2-Carboxy-2,5-dihydro-5-oxofuran-2-acetate lyase (decyclizing) | 2-Carboxy-2,5-dihydro-5-oxofuran-2-acetate ⇌ 3-Carboxy-cis,cis-muconate + H+ | cytosol | 5.5.1.2 | ACINNAV72_RS15460 | -
3OXCOAT: 3-oxoadipyl-CoA thiolase | CoA + 3-Oxoadipyl-CoA → Acetyl-CoA + Succinyl-CoA | cytosol | 2.3.1.174 | - | -
BZ12DOX: benzoate 1,2-dioxygenase | benzoate + H+ + NADH + O2 → cis-1,2-dihydroxycyclohexa-3,5-diene-1-carboxylate + NAD+ | cytosol | 1.14.12.10 | (ACINNAV72_RS05915 or ACINNAV72_RS21010) or (ACINNAV72_RS21015 or ACINNAV72_RS05920 or ACINNAV72_RS15595) | -
BZDIOLDH: 1,2-dihydrodihydroxybenzoate dehydrogenase | cis-1,2-dihydroxycyclohexa-3,5-diene-1-carboxylate + NAD+ → Catechol + CO2 + H+ + NADH | cytosol | 1.3.1.25 | ACINNAV72_RS21000 | -
CATDOX: catechol 1,2-dioxygenase | Catechol + O2 → cis,cis-Muconate + H+ | cytosol | 1.13.11.1 | ACINNAV72_RS09770 | -
MUCCYCI: muconate cycloisomerase | cis,cis-Muconate + H+ ⇌ mucolactone | cytosol | 5.5.1.1 | ACINNAV72_RS09760 | -
BZ12DOXy: Benzoate 1,2-dioxygenase, NADP | benzoate + H+ + NADPH + O2 → cis-1,2-dihydroxycyclohexa-3,5-diene-1-carboxylate + NADP+ | cytosol | 1.14.12.10 | (ACINNAV72_RS21010 or ACINNAV72_RS05915) or (ACINNAV72_RS15595 or ACINNAV72_RS05920 or ACINNAV72_RS21015) | -
CMLDC: 4-carboxymuconolactone decarboxylase | 2-Carboxy-2,5-dihydro-5-oxofuran-2-acetate + H+ → 5-Oxo-4,5-dihydrofuran-2-acetate + CO2 | cytosol | 4.1.1.44 | ACINNAV72_RS12500 or ACINNAV72_RS08825 or ACINNAV72_RS15475 | -

Genes: ACINNAV72_RS09765, ACINNAV72_RS15485, ACINNAV72_RS15480, ACINNAV72_RS05915, ACINNAV72_RS21010, ACINNAV72_RS21015, ACINNAV72_RS05920, ACINNAV72_RS15595, ACINNAV72_RS21000, ACINNAV72_RS09770, ACINNAV72_RS12500, ACINNAV72_RS08825, ACINNAV72_RS15475, ACINNAV72_RS09760, ACINNAV72_RS15465, ACINNAV72_RS15645, ACINNAV72_RS15460